One subsystem of Phaseolus_vulgaris_SEED_model (dengxiao01/model_contorl), a genome-scale metabolic model of Phaseolus vulgaris: 18 reactions and 22 genes.
The model file names no subsystems; reactions are grouped by the subsystem or pathway that their identifiers have in BiGG, VMH, KEGG or MetaCyc, so a group may be only a fragment of its pathway.

1. Chorismate pyruvatemutase, EC 5.4.99.5
   Chorismate -> Prephenate  (cytosol_0)
   Genes: Phvul.004G032900.1

2. Phosphoenolpyruvate D erythrose 4 phosphate C 1 carboxyvinyltransferase phosphate hydrolysing 2 carboxy 2 oxoethyl forming d0, EC 2.5.1.54, 4.1.2.15
   H2O + Phosphoenolpyruvate + D-Erythrose4-phosphate -> Phosphate + DAHP  (stroma_0)
   Genes: Phvul.008G176200.1 or Phvul.009G032300.1 or Phvul.006G205200.1

3. 2 Dehydro 3 deoxy D arabino heptonate 7 phosphate phosphate lyase cyclyzing d0, EC 4.2.3.4
   DAHP -> Phosphate + 5-Dehydroquinate  (stroma_0)
   Genes: Phvul.002G106700.1

4. 3-Dehydroquinate hydro-lyase, EC 4.2.1.10
   5-Dehydroquinate -> H2O + 3-Dehydroshikimate  (stroma_0)
   Genes: unknown gene

5. Shikimate NADP plus 3 oxidoreductase d0, EC 1.1.1.25, 1.1.1.282
   NADP + Shikimate <-> NADPH + H+ + 3-Dehydroshikimate  (stroma_0)
   Genes: unknown gene

6. ATP:shikimate 3-phosphotransferase, EC 2.7.1.71
   ATP + Shikimate -> ADP + H+ + 3-phosphoshikimate  (stroma_0)
   Genes: unknown gene

7. Phosphoenolpyruvate 3 phosphoshikimate 5 O 1 carboxyvinyl transferase d0, EC 2.5.1.19
   Phosphoenolpyruvate + 3-phosphoshikimate <-> Phosphate + 5-O--1-Carboxyvinyl-3-phosphoshikimate  (stroma_0)
   Genes: Phvul.010G082200.1

8. 5 O 1 Carboxyvinyl 3 phosphoshikimate phosphate lyase chorismate forming d0, EC 4.2.3.5
   5-O--1-Carboxyvinyl-3-phosphoshikimate -> Phosphate + Chorismate  (stroma_0)
   Genes: Phvul.007G094200.1

9. Chorismate pyruvatemutase, EC 5.4.99.5
   Chorismate -> Prephenate  (stroma_0)
   Genes: Phvul.004G032900.1

10. glutamate prephenate aminotransferase d0, EC 2.6.1.79
   L-Glutamate + Prephenate <-> 2-Oxoglutarate + Pretyrosine  (stroma_0)
   Genes: Phvul.001G250600.1 or Phvul.002G262100.1 or Phvul.001G250500.1

11. L-Arogenate hydro-lyase (decarboxylating), EC 4.2.1.51, 4.2.1.91
   H+ + Pretyrosine -> H2O + CO2 + L-Phenylalanine  (stroma_0)
   Genes: (Phvul.011G090400.1 or Phvul.003G079600.1 or Phvul.011G071800.1) or (Phvul.011G090400.1 or Phvul.003G079600.1 or Phvul.011G071800.1)

12. arogenic dehydrogenase ambiguous d0, EC 1.3.1.78, 1.3.1.79
   NADP + Pretyrosine -> NADPH + CO2 + L-Tyrosine  (stroma_0)
   Genes: unknown gene

13. anthranilate synthetase d0, EC 4.1.3.27
   L-Glutamine + Chorismate -> Pyruvate + L-Glutamate + H+ + Anthranilate  (stroma_0)
   Genes: Phvul.003G014300.1 or (Phvul.007G014800.1 or Phvul.001G241600.1 or Phvul.001G241700.1)

14. N 5 Phospho D ribosylanthranilate pyrophosphate phosphoribosyl transferase d0, EC 2.4.2.18
   Anthranilate + PRPP -> PPi + H+ + N-5-phosphoribosyl-anthranilate  (stroma_0)
   Genes: Phvul.009G177200.1

15. PRA isomerase d0, EC 5.3.1.24
   N-5-phosphoribosyl-anthranilate <-> 1-(2-carboxyphenylamino)-1-deoxyribulose 5-phosphate  (stroma_0)
   Genes: unknown gene

16. 1 2 Carboxyphenylamino 1 deoxy D ribulose 5 phosphate carboxy lyasecyclizing d0, EC 4.1.1.48
   H+ + 1-(2-carboxyphenylamino)-1-deoxyribulose 5-phosphate -> H2O + CO2 + Indoleglycerol phosphate  (stroma_0)
   Genes: Phvul.008G218200.1

17. tryptophan synthase alpha d0, EC 4.1.2.8, 4.2.1.20
   Indoleglycerol phosphate <-> Glyceraldehyde3-phosphate + indol  (stroma_0)
   Genes: unknown gene

18. L serine hydro lyase adding indole L tryptophan forming d0, EC 4.2.1.122, 4.2.1.20
   L-Serine + indol <-> H2O + L-Tryptophan  (stroma_0)
   Genes: Phvul.002G048100.1 or Phvul.006G037600.1 or Phvul.006G040500.1

Genes: Phvul.009G177200.1, Phvul.007G094200.1, Phvul.004G032900.1, Phvul.008G176200.1, Phvul.009G032300.1, Phvul.006G205200.1, Phvul.002G106700.1, Phvul.010G082200.1, Phvul.008G218200.1, Phvul.011G090400.1, Phvul.003G079600.1, Phvul.011G071800.1, Phvul.002G048100.1, Phvul.006G037600.1, Phvul.006G040500.1, Phvul.003G014300.1, Phvul.007G014800.1, Phvul.001G241600.1, Phvul.001G241700.1, Phvul.001G250600.1, Phvul.002G262100.1, Phvul.001G250500.1

Subsystem: Phenylalanine, tyrosine and tryptophan biosynthesis